One subsystem of phaeogem Ectocarpus sp3 FEMALE, a genome-scale metabolic model of Ectocarpus: 6 reactions and 5 genes.

1. RXN-11409
   GTP + 2 hydroxyl radical -> 8-oxo-GTP + H2O  (cytosol)

2. 8-oxo-7,8-dihydroguanosine triphosphate pyrophosphatase
   8-oxo-GTP + H2O -> 8-oxo-GDP + phosphate + H+  (cytosol)
   Genes: (Ecto_sp3_F_contig30759_9009_1) or (Ecto_sp3_F_contig7080_15176_1)

3. 8-oxo-dGDP phosphatase
   8-oxo-GDP + H2O -> 8-oxo-GMP + phosphate + H+  (cytosol)
   Genes: (Ecto_sp3_F_contig5816_13724_1) or (Ecto_sp3_F_contig4258_11220_1) or (Ecto_sp3_F_contig11322_1142_1)

4. RXN-11410
   dGTP + 2 hydroxyl radical -> 8-oxo-dGTP + H2O  (cytosol)

5. 8-oxo-7,8-dihydroguanosine triphosphate pyrophosphatase
   8-oxo-dGTP + H2O -> 8-oxo-dGDP + phosphate + H+  (cytosol)
   Genes: (Ecto_sp3_F_contig7080_15176_1) or (Ecto_sp3_F_contig30759_9009_1)

6. 8-oxo-dGDP phosphatase
   8-oxo-dGDP + H2O -> 8-oxo-dGMP + phosphate + H+  (cytosol)
   Genes: (Ecto_sp3_F_contig11322_1142_1) or (Ecto_sp3_F_contig5816_13724_1) or (Ecto_sp3_F_contig4258_11220_1)

Genes: Ecto_sp3_F_contig11322_1142_1, Ecto_sp3_F_contig5816_13724_1, Ecto_sp3_F_contig4258_11220_1, Ecto_sp3_F_contig7080_15176_1, Ecto_sp3_F_contig30759_9009_1

Subsystem: 8-oxo-(d)GTP detoxification II